Methane metabolism in Staphylococcus aureus subsp. aureus HO 5096 0412
Subsystem of Path2Models BMID000000142449, a genome-scale metabolic model of Staphylococcus aureus subsp. aureus HO 5096 0412. It holds 23 reactions and 30 genes.
The model assigns no subsystems; reactions are grouped by the KEGG pathway of their KEGG reaction, so a group may be only a fragment of its pathway. Arrows are two-way because the pipeline did not curate directions.

reaction | equation | compartment | EC | gene rule | PMID
MNXR2184_i: D-fructose-1,6-bisphosphate D-glyceraldehyde-3-phosphate-lyase (glycerone-phosphate-forming) | D-fructofuranose 1,6-bisphosphate(4-) <=> D-glyceraldehyde 3-phosphate + glycerone phosphate | intracellular | 4.1.2.13 | SAEMRSA15_20330 or SAEMRSA15_25100 | -
MNXR1537_i: ATP:glycerone phosphotransferase | H(+) + ADP + glycerone phosphate <=> ATP + glycerone | intracellular | 2.7.1.29 | SAEMRSA15_05760 or SAEMRSA15_05770 | -
MNXR39694_i: ATP:D-fructose-6-phosphate 1-phosphotransferase | H(+) + D-fructofuranose 1,6-bisphosphate(4-) + ADP <=> ATP + beta-D-fructofuranose 6-phosphate(2-) | intracellular | 2.7.1.11 | SAEMRSA15_16080 or SAEMRSA15_24140 | -
MNXR39683_i: D-Fructose-1,6-bisphosphate 1-phosphohydrolase | H2O + D-fructofuranose 1,6-bisphosphate(4-) <=> beta-D-fructofuranose 6-phosphate(2-) + phosphate | intracellular | 3.1.3.11 | SAEMRSA15_24140 or SAEMRSA15_16080 | -
MNXR36673_i: D-arabino-hex-3-ulose-6-phosphate isomerase | beta-D-fructofuranose 6-phosphate(2-) <=> D-arabino-hex-3-ulose 6-phosphate(2-) | intracellular | 5.3.1.27 | SAEMRSA15_04980 | -
MNXR5933_i: D-arabino-hex-3-ulose-6-phosphate formaldehyde-lyase (D-ribulose-5-phosphate-forming) | D-ribulose 5-phosphate(2-) + formaldehyde <=> D-arabino-hex-3-ulose 6-phosphate(2-) | intracellular | 4.1.2.-, 4.1.2.43 | SAEMRSA15_04970 | -
MNXR4502_i: acetyl-CoA:phosphate acetyltransferase | CoA + acetyl phosphate(2-) <=> acetyl-CoA(4-) + phosphate | intracellular | 2.3.1.8 | SAEMRSA15_05160 | -
MNXR453_i: Acetate:CoA ligase (AMP-forming) | diphosphate(3-) + AMP + acetyl-CoA(4-) <=> CoA + acetate + ATP | intracellular | 6.2.1.1 | SAEMRSA15_16410 or SAEMRSA15_25130 | -
MNXR390_i: ATP:acetate phosphotransferase | acetyl phosphate(2-) + ADP <=> acetate + ATP | intracellular | 2.7.2.1, 2.7.2.15 | SAEMRSA15_16200 | -
MNXR56605_i: pyruvate:ferredoxin 2-oxidoreductase (CoA-acetylating) | H(+) + CO(2) + reduced ferredoxin + acetyl-CoA(4-) <=> CoA + oxidized ferredoxin + pyruvate | intracellular | 1.2.7.-, 1.2.7.1 | SAEMRSA15_01840 or SAEMRSA15_09230 or SAEMRSA15_09240 or SAEMRSA15_09250 or SAEMRSA15_09260 or SAEMRSA15_14390 | -
MNXR4414_i: ATP:pyruvate,water phosphotransferase | H2O + pyruvate + ATP <=> 2 H(+) + AMP + phosphoenolpyruvate + phosphate | intracellular | 2.7.9.2 | SAEMRSA15_16070 | -
MNXR1898_i: 2-phospho-D-glycerate hydro-lyase (phosphoenolpyruvate-forming) | H2O + phosphoenolpyruvate <=> 2-phospho-D-glycerate | intracellular | 4.2.1.11 | SAEMRSA15_07030 | -
MNXR4195_i: 2-Phospho-D-glycerate 2,3-phosphomutase | 3-phospho-D-glycerate <=> 2-phospho-D-glycerate | intracellular | 5.4.2.1, 5.4.2.4 | SAEMRSA15_03290 or SAEMRSA15_07020 or SAEMRSA15_07270 or SAEMRSA15_23150 | -
MNXR4381_i: phosphate:oxaloacetate carboxy-lyase (adding phosphate;phosphoenolpyruvate-forming) | H(+) + oxaloacetate + phosphate <=> CO(2) + H2O + phosphoenolpyruvate | intracellular | 4.1.1.31 | SAEMRSA15_16990 | -
MNXR2200_i: Formate:NAD+ oxidoreductase | formate + NAD(+) <=> NADH(2-) + CO(2) | intracellular | 1.2.1.2 | SAEMRSA15_22070 | -
MNXR6148_i: formate:NADP+ oxidoreductase | formate + NADP(+) <=> CO(2) + NADPH | intracellular | 1.2.1.2, 1.2.1.43 | SAEMRSA15_22070 | -
MNXR4184_i: 3-Phospho-D-glycerate:NAD+ 2-oxidoreductase | H(+) + NADH(2-) + 3-phospho-hydroxypyruvate <=> 3-phospho-D-glycerate + NAD(+) | intracellular | 1.1.1.95 | SAEMRSA15_16320 | -
MNXR640_i: methanol:NAD+ oxidoreductase | H(+) + NADH(2-) + formaldehyde <=> methanol + NAD(+) | intracellular | 1.1.1.244 | SAEMRSA15_11810 | -
MNXR10335_i: Methanol:oxygen oxidereductase | hydrogen peroxide + formaldehyde <=> methanol + dioxygen | intracellular | 1.1.3.13 | SAEMRSA15_11810 | -
MNXR14745_i: methanol:ferricytochrome-c oxidoreductase | 2 H(+) + 2 ferrocytochrome c + formaldehyde <=> methanol + 2 ferricytochrome c | intracellular | 1.1.2.7 | SAEMRSA15_11810 | -
MNXR2619_i: 5,10-Methylenetetrahydrofolate:glycine hydroxymethyltransferase | (6R)-5,10-methylenetetrahydrofolate + H2O + glycine <=> L-serine + (6S)-5,6,7,8-tetrahydrofolate | intracellular | 2.1.2.1 | SAEMRSA15_20210 or SAEMRSA15_14570 | -
MNXR18595_i: 5,10-methylenetetrahydromethanopterin:glycine hydroxymethyltransferase | H2O + glycine + 5,10-methylenetetrahydromethanopterin(3-) <=> L-serine + 5,6,7,8-tetrahydromethanopterin(3-) | intracellular | 2.1.2.-, 2.1.2.1 | SAEMRSA15_20210 | -
MNXR5465_i: L-Serine:glyoxylate aminotransferase | L-serine + glyoxylate <=> glycine + 3-hydroxypyruvate | intracellular | 2.6.1.45 | SAEMRSA15_20210 | -

Genes: SAEMRSA15_20330, SAEMRSA15_25100, SAEMRSA15_07030, SAEMRSA15_03290, SAEMRSA15_07020, SAEMRSA15_07270, SAEMRSA15_23150, SAEMRSA15_16080, SAEMRSA15_24140, SAEMRSA15_16410, SAEMRSA15_25130, SAEMRSA15_04970, SAEMRSA15_04980, SAEMRSA15_16320, SAEMRSA15_20210, SAEMRSA15_14570, SAEMRSA15_05160, SAEMRSA15_16200, SAEMRSA15_05760, SAEMRSA15_05770, SAEMRSA15_22070, SAEMRSA15_11810, SAEMRSA15_01840, SAEMRSA15_09230, SAEMRSA15_09240, SAEMRSA15_09250, SAEMRSA15_09260, SAEMRSA15_14390, SAEMRSA15_16990, SAEMRSA15_16070